A KEGG organism pathway
Organism: Chlamydia psittaci 01DC11 (Prokaryotes > Bacteria > Chlamydiota > Chlamydia)
Projected from a reference pathway through KEGG orthologs, so not all of it need apply to this organism.

[Reactions]
- L-Glutamine => D-Glucosamine 6-phosphate. L-Glutamine + D-Fructose 6-phosphate <=> L-Glutamate + D-Glucosamine 6-phosphate (R00768, EC 2.6.1.16). Catalysed by glutamine---fructose-6-phosphate transaminase (isomerizing): glmS (CPS0A_0855).
- L-Aspartate <=> Oxaloacetate. L-Aspartate + 2-Oxoglutarate <=> Oxaloacetate + L-Glutamate (R00355, EC 2.6.1.1). Catalysed by aspartate aminotransferase: CPS0A_0006.

Name of this pathway: Alanine, aspartate and glutamate metabolism - Chlamydia psittaci 01DC11
KEGG pathway chs00250
Class: Metabolism > Amino acid metabolism
